Path2Models BMID000000140312: Reactions with no subsystem (part 3 of 4)
Organism: Brachyspira hyodysenteriae (strain ATCC 49526 / WA1)
524 reactions and 280 genes.

- ADP + alpha-D-glucose ⇌ ADP-D-glucose + alpha-D-glucose in the intracellular. MNXR61972_i (EC 2.4.1.21), encoded by MetaCyc_GJI7_79_MONOMER or MetaCyc_GJI7_627_MONOMER.
- a long-linear glucan + phosphate ⇌ a long-linear glucan + alpha-D-glucose 1-phosphate(2-) in the intracellular. MNXR37629_i (EC 2.4.1.1), encoded by MetaCyc_GJI7_2388_MONOMER.
- H2O + a long-linear glucan ⇌ a short glucan in the intracellular. MNXR22480_i (EC 3.2.1.1), encoded by MetaCyc_GJI7_1138_MONOMER.
- beta-D-glucose 1-phosphate(2-) ⇌ alpha-D-glucose 1-phosphate(2-) in the intracellular. MNXR37313_i, no gene assigned.
- H(+) + CoA + H2O + N-acetylglutaminylglutamine ⇌ acetyl-CoA(4-) + 2 L-glutamine zwitterion in the intracellular. MNXR63000_i, no gene assigned.
- H2O + 3-[(3aS,4S,5R,7aS)-5-hydroxy-7a-methyl-1-oxo-octahydro-1H-inden-4-yl]-3-oxopropanoyl-CoA ⇌ H(+) + 3-[(3aS,4S,5R,7aS)-5-hydroxy-7a-methyl-1-oxo-octahydro-1H-indene-4-carboxylate + acetyl-CoA(4-) in the intracellular. MNXR22346_i (EC 3.1.2.-), no gene assigned.
- L-glutamate + N-acetylglutaminylglutamine amide ⇌ L-glutamine zwitterion + N-acetylglutaminylglutamine in the intracellular. MNXR63001_i, encoded by MetaCyc_GJI7_1100_MONOMER or MetaCyc_GJI7_2566_MONOMER.
- H2O + a palmitoyl-[acp] ⇌ H(+) + palmitate + holo-[acyl-carrier protein] in the intracellular. MNXR37887_i (EC 3.1.2.14), no gene assigned.
- 2 H(+) + L-2-amino-3-oxobutanoate ⇌ ammonioacetone + CO(2) in the intracellular. R03758 (EC 1.1.1.103), no gene assigned. KEGG R03758.
- H(+) + a hexanoyl-[acp] + malonyl-CoA ⇌ CoA + CO(2) + a 3-oxo-octanoyl-[acp] in the intracellular. MNXR63793_i (EC 2.3.1.41), encoded by MetaCyc_GJI7_1577_MONOMER.
- glycine + a [glycine-cleavage complex H protein] N6-lipoyl-L-lysine ⇌ a [glycine-cleavage complex H protein] N6-aminomethyldihydrolipoyl-L-lysine + CO(2) in the intracellular. MNXR20389_i (EC 1.4.4.2), no gene assigned.
- CO(2) + phosphoenolpyruvate + IDP ⇌ ITP(3-) + oxaloacetate in the intracellular. MNXR62608_i (EC 4.1.1.32), encoded by MetaCyc_GJI7_1095_MONOMER.
- 2 H(+) + 2-Methyl-4-amino-5-hydroxymethylpyrimidine diphosphate + 2-(2-carboxy-4-methylthiazol-5-yl)ethyl phosphate ⇌ diphosphate(3-) + CO(2) + thiamine(1+) monophosphate(2-) in the intracellular. MNXR62640_i (EC 2.5.1.3), encoded by MetaCyc_GJI7_1504_MONOMER.
- 2 H(+) + 2-Methyl-4-amino-5-hydroxymethylpyrimidine diphosphate + (R,Z)- 2-(2-carboxy-4-methylthiazol-5(2H)-ylidene)ethyl phosphate ⇌ diphosphate(3-) + CO(2) + thiamine(1+) monophosphate(2-) in the intracellular. MNXR62641_i (EC 2.5.1.3), encoded by MetaCyc_GJI7_1504_MONOMER.
- H(+) + 3-methyl-2-oxobutanoate ⇌ CO(2) + isobutyraldehyde in the intracellular. MNXR22886_i (EC 4.1.1.72), encoded by MetaCyc_GJI7_1042_MONOMER.
- 2-Hydroxymuconate semialdehyde + CO(2) ⇌ H(+) + H(+) + 2-hydroxy-5-carboxymuconate-6-semialdehyde in the intracellular. MNXR62231_i, no gene assigned.
- H(+) + 2-hydroxy-5-carboxymuconate-6-semialdehyde ⇌ 3,4-dihydroxybenzoate + dioxygen in the intracellular. MNXR21085_i, no gene assigned.
- 2 H(+) + dioxygen + L-tryptophan zwitterion ⇌ N-formylkynurenine in the intracellular. MNXR37809_i (EC 1.13.11.11, 1.13.11.52), encoded by MetaCyc_GJI7_1907_MONOMER.
- 2 H(+) + 2 superoxide ⇌ hydrogen peroxide + dioxygen in the intracellular. superoxide:superoxide oxidoreductase (EC 1.15.1.1), encoded by MetaCyc_GJI7_2198_MONOMER. KEGG R00275.
- 2 H2O + 4 ferricytochrome c ⇌ 4 a reduced c-type cytochrome + dioxygen in the intracellular. MNXR61914_i (EC 1.9.3.1), no gene assigned.
- 2 a reduced c-type cytochrome + L-glutamine residue ⇌ an ubiquinol + 2 ferricytochrome c in the intracellular. MNXR61449_i (EC 1.10.2.2), no gene assigned.
- L-glutamine residue + sn-glycerol 3-phosphate(2-) ⇌ an ubiquinol + glycerone phosphate in the intracellular. MNXR63900_i (EC 1.1.5.3), encoded by MetaCyc_GJI7_499_MONOMER or MetaCyc_GJI7_1459_MONOMER.
- succinate(2-) + L-glutamine residue ⇌ an ubiquinol + fumarate(2-) in the intracellular. MNXR64189_i (EC 1.3.5.1), encoded by MetaCyc_GJI7_967_MONOMER or MetaCyc_GJI7_968_MONOMER.
- ethanol + L-glutamine residue ⇌ an ubiquinol + acetaldehyde in the intracellular. MNXR62271_i (EC 1.1.5.5), encoded by MetaCyc_GJI7_1510_MONOMER or MetaCyc_GJI7_1609_MONOMER or MetaCyc_GJI7_1757_MONOMER.
- (S)-dihydroorotate + L-glutamine residue ⇌ an ubiquinol + orotate in the intracellular. MNXR63948_i (EC 1.3.5.2, 1.3.99.11), encoded by MetaCyc_GJI7_2591_MONOMER.
- H(+) + NADH(2-) + L-glutamine residue ⇌ an ubiquinol + NAD(+) in the intracellular. MNXR63912_i (EC 1.6.5.3, 1.6.5.9), encoded by MetaCyc_GJI7_1461_MONOMER or MetaCyc_GJI7_1462_MONOMER.
- 5 H(+) + NADH(2-) + L-glutamine residue ⇌ 4 H(+) + an ubiquinol + NAD(+) in the intracellular. MNXR62045_i (EC 1.6.5.3), encoded by MetaCyc_GJI7_972_MONOMER or MetaCyc_GJI7_1461_MONOMER or MetaCyc_GJI7_1462_MONOMER.
- H(+) + NADH(2-) + 3-[(3aS,4S,5R,7aS)-5-hydroxy-7a-methyl-1-oxo-octahydro-1H-inden-4-yl]-3-oxopropanoyl-CoA ⇌ NAD(+) + 3-[(3aS,4S,5R,7aS)-5-hydroxy-7a-methyl-1-oxo-octahydro-1H-inden-4-yl]-3-hydroxypropanoyl-CoA in the intracellular. MNXR22345_i (EC 1.1.1.35), no gene assigned.
- H2O + (2E)-3-[(3aS,4S,5R,7aS)-5-hydroxy-7a-methyl-1-oxo-octahydro-1H-inden-4-yl]prop-2-enoyl-CoA ⇌ 3-[(3aS,4S,5R,7aS)-5-hydroxy-7a-methyl-1-oxo-octahydro-1H-inden-4-yl]-3-hydroxypropanoyl-CoA in the intracellular. MNXR22344_i (EC 4.2.1.-), no gene assigned.
- H(+) + NADH(2-) + a trans-Δ2-decenoyl-[acp] ⇌ a decanoyl-[acp] + NAD(+) in the intracellular. MNXR23951_i (EC 1.3.1.9), no gene assigned.
- H(+) + NADH(2-) + 3-indoleglycolaldehyde ⇌ NAD(+) + indole-3-glycol in the intracellular. MNXR22689_i (EC 1.1.1.1), encoded by MetaCyc_GJI7_1510_MONOMER or MetaCyc_GJI7_1609_MONOMER or MetaCyc_GJI7_1757_MONOMER.
- phytenal: C20H38O + NAD(+) + H2O ⇌ phytenate: C20H37O2 + NADH(2-) + 2 H(+) in the intracellular. RXN66-479, no gene assigned.
- H(+) + NADH(2-) + a trans oct-2-enoyl-[acp] ⇌ an octanoyl-[acp] + NAD(+) in the intracellular. MNXR23950_i (EC 1.3.1.9), no gene assigned.
- H(+) + NADH(2-) + a trans hex-2-enoyl-[acp] ⇌ a hexanoyl-[acp] + NAD(+) in the intracellular. MNXR23949_i (EC 1.3.1.9), no gene assigned.
- H(+) + NADH(2-) + a crotonyl-[acp] ⇌ a butyryl-[acp] + NAD(+) in the intracellular. MNXR23948_i (EC 1.3.1.9), no gene assigned.
- H(+) + NADH(2-) + 3-methylthiopropanal ⇌ 3-methylthiopropanol + NAD(+) in the intracellular. MNXR22914_i (EC 1.1.1.1), encoded by MetaCyc_GJI7_1510_MONOMER or MetaCyc_GJI7_1609_MONOMER or MetaCyc_GJI7_1757_MONOMER.
- H(+) + NADH(2-) + ketone ⇌ a secondary alcohol + NAD(+) in the intracellular. Secondary_alcohol:NAD+ oxidoreductase (EC 1.1.1.1, 1.1.1.-), encoded by MetaCyc_GJI7_1510_MONOMER or MetaCyc_GJI7_1609_MONOMER or MetaCyc_GJI7_1757_MONOMER. KEGG R00624.
- phytenate: C20H37O2 + ATP + CoA ⇌ phytenoyl-CoA: C41H68N7O17P3S + AMP + diphosphate(3-) in the intracellular. RXN66-480, encoded by MetaCyc_GJI7_551_MONOMER or MetaCyc_GJI7_1857_MONOMER.
- selenophosphate + O-phospho-L-seryl-tRNA(Sec) ⇌ diphosphate(3-) + H2O + L-selenocysteinyl-tRNA(Sec) in the intracellular. MNXR62135_i (EC 2.9.1.2), encoded by MetaCyc_GJI7_360_MONOMER.
- 2 H(+) + 3-oxocholest-4-en-26-oate + CoA + ATP ⇌ diphosphate(3-) + AMP + 3-oxocholest-4-en-26-oyl-CoA in the intracellular. MNXR62670_i (EC 6.2.1.3), encoded by MetaCyc_GJI7_551_MONOMER or MetaCyc_GJI7_1857_MONOMER.
- diphosphate(3-) + AMP + 3-[(3aS,4S,7aS)-7a-methyl-1,5-dioxo-octahydro-1H-inden-4-yl]propanoyl-CoA ⇌ CoA + ATP + 9,17-dioxo-1,2,3,4,10,19-hexanorandrostan-5-oate in the intracellular. MNXR22341_i (EC 6.2.1.3), encoded by MetaCyc_GJI7_551_MONOMER or MetaCyc_GJI7_1857_MONOMER.
- ATP + messenger RNA ⇌ diphosphate(3-) + messenger RNA in the intracellular. MNXR62071_i (EC 2.7.7.19), encoded by MetaCyc_GJI7_1404_MONOMER.
- pristanate + CoA + ATP ⇌ pristanoyl-CoA + diphosphate(3-) + AMP in the intracellular. RXN66-484, encoded by MetaCyc_GJI7_551_MONOMER or MetaCyc_GJI7_1857_MONOMER.
- diphosphate(3-) + AMP + oleoyl-CoA(4-) ⇌ CoA + ATP + oleate in the intracellular. MNXR2010_i (EC 6.2.1.3), encoded by MetaCyc_GJI7_551_MONOMER or MetaCyc_GJI7_1857_MONOMER.
- diphosphate(3-) + AMP + acyl-CoA ⇌ CoA + ATP + oleate in the intracellular. MNXR22988_i (EC 6.2.1.3), encoded by MetaCyc_GJI7_551_MONOMER or MetaCyc_GJI7_1857_MONOMER.
- diphosphate(3-) + (Z)-15-tetracosenoyl-CoA + AMP ⇌ CoA + ATP + nervonate in the intracellular. MNXR55353_i (EC 6.2.1.3), encoded by MetaCyc_GJI7_551_MONOMER or MetaCyc_GJI7_1857_MONOMER.
- diphosphate(3-) + AMP + a 3-methyl-branched 2,3,4-saturated fatty acyl-CoA ⇌ CoA + ATP + a 3-methyl-branched 2,3,4-saturated fatty acid in the intracellular. MNXR64141_i (EC 6.2.1.-), encoded by MetaCyc_GJI7_551_MONOMER or MetaCyc_GJI7_1857_MONOMER.
- diphosphate(3-) + AMP + linoleoyl-CoA(4-) ⇌ CoA + linoleate + ATP in the intracellular. MNXR2015_i (EC 6.2.1.3), encoded by MetaCyc_GJI7_551_MONOMER or MetaCyc_GJI7_1857_MONOMER.
- a 2-methyl branched 2,3,4-saturated fatty acid: + CoA + ATP ⇌ a 2-methyl branched 2,3,4-saturated fatty acyl-CoA: + diphosphate(3-) + AMP in the intracellular. RXN66-483, encoded by MetaCyc_GJI7_551_MONOMER or MetaCyc_GJI7_1857_MONOMER.
- caprate + CoA + ATP ⇌ diphosphate(3-) + AMP + decanoyl-CoA in the intracellular. MNXR1994_i (EC 6.2.1.3), encoded by MetaCyc_GJI7_551_MONOMER or MetaCyc_GJI7_1857_MONOMER.
- an oxidized electron-transfer flavoprotein + decanoyl-CoA ⇌ a reduced electron-transfer flavoprotein + trans-dec-2-enoyl-CoA in the intracellular. MNXR63112_i (EC 1.3.8.7), encoded by MetaCyc_GJI7_1899_MONOMER or MetaCyc_GJI7_2214_MONOMER.
- crotonoyl-CoA(4-) + a reduced electron-transfer flavoprotein ⇌ an oxidized electron-transfer flavoprotein + butanoyl-CoA in the intracellular. MNXR20180_i (EC 1.3.8.1), no gene assigned.
- an oxidized electron-transfer flavoprotein + a medium-chain 2,3,4-saturated fatty acyl CoA ⇌ a reduced electron-transfer flavoprotein + a medium-chain trans-2,3-dehydroacyl-CoA in the intracellular. MNXR62459_i (EC 1.3.8.7), encoded by MetaCyc_GJI7_1899_MONOMER or MetaCyc_GJI7_2214_MONOMER.
- an oxidized electron-transfer flavoprotein + a 2,3,4-saturated fatty acyl CoA ⇌ a reduced electron-transfer flavoprotein + a trans-2-enoyl-CoA in the intracellular. MNXR61857_i (EC 1.3.8.-), encoded by MetaCyc_GJI7_1899_MONOMER or MetaCyc_GJI7_2214_MONOMER.
- a cis-3-enoyl-CoA ⇌ a trans-2-enoyl-CoA in the intracellular. MNXR20332_i (EC 5.3.3.8), encoded by MetaCyc_GJI7_112_MONOMER.
- acetoacetate + butanoyl-CoA ⇌ butyrate + acetoacetyl-CoA in the intracellular. MNXR61623_i (EC 2.8.3.9), no gene assigned.
- 2'-deoxyribonucleoside triphosphate + DNA ⇌ diphosphate(3-) + DNA in the intracellular. Deoxynucleoside triphosphate:DNA deoxynucleotidyltransferase (EC 2.7.7.31, 2.7.7.49, 2.7.7.7), encoded by MetaCyc_GJI7_583_MONOMER or MetaCyc_GJI7_1252_MONOMER or MetaCyc_GJI7_1909_MONOMER or MetaCyc_GJI7_2200_MONOMER or MetaCyc_GJI7_2572_MONOMER. KEGG R00379.
- DNA + 2,6-diamino-5-formamido-4-hydroxypyrimidine ⇌ a DNA containing ring-opened 7-methylguanine + H2O in the intracellular. MNXR36914_i (EC 3.2.2.23), encoded by MetaCyc_GJI7_1797_MONOMER.
- ATP + DNA ⇌ ADP + a double stranded DNA with 5'-terminal phosphate + phosphate in the intracellular. MNXR36856_i (EC 3.1.21.3), encoded by MetaCyc_GJI7_438_MONOMER.
- H2O + a RNA-DNA hybrid ⇌ DNA + a nucleoside monophosphate in the intracellular. MNXR61655_i (EC 3.1.26.4), encoded by MetaCyc_GJI7_710_MONOMER or MetaCyc_GJI7_2203_MONOMER.
- H2O + a nucleoside monophosphate ⇌ ribonucleoside + phosphate in the intracellular. 5'-ribonucleotide phosphohydrolase (EC 3.1.3.31, 3.1.3.5), encoded by MetaCyc_GJI7_605_MONOMER or MetaCyc_GJI7_1014_MONOMER or MetaCyc_GJI7_2362_MONOMER or MetaCyc_GJI7_2603_MONOMER. KEGG R07297.
- a tRNA precursor with a 5' extension and a short 3' extension ⇌ a tRNA precursor with a 5' extension + a nucleoside monophosphate in the intracellular. MNXR38001_i (EC 3.1.13.5), no gene assigned.
- ribonucleoside diphosphate + a tRNA precursor with a 5' extension ⇌ a tRNA precursor with a 5' extension and a short 3' extension + phosphate in the intracellular. MNXR37999_i (EC 2.7.7.56), encoded by MetaCyc_GJI7_1090_MONOMER.
- a tRNA precursor with a 5' extension and a short 3' extension ⇌ a single-stranded RNA + a tRNA precursor with a short 3' extension in the intracellular. MNXR19665_i (EC 3.1.26.5), encoded by MetaCyc_GJI7_1532_MONOMER.
- RNase III mRNA processing substrate ⇌ RNase III processing product mRNA + 2 a single-stranded RNA in the intracellular. MNXR19663_i (EC 3.1.26.3), encoded by MetaCyc_GJI7_2649_MONOMER.
- a tRNA precursor with a 5' extension ⇌ a single-stranded RNA + an uncharged tRNA in the intracellular. MNXR24308_i (EC 3.1.26.5), no gene assigned.
- a tRNA precursor with a short 3' extension ⇌ an uncharged tRNA + a nucleoside monophosphate in the intracellular. MNXR38002_i (EC 3.1.13.5), no gene assigned.
- ribonucleoside diphosphate + an uncharged tRNA ⇌ a tRNA precursor with a short 3' extension + phosphate in the intracellular. MNXR38000_i (EC 2.7.7.56), encoded by MetaCyc_GJI7_1090_MONOMER.
- a tRNA precursor with a 5' extension and a long 3' trailer ⇌ a tRNA precursor with a 5' extension + a nucleoside monophosphate in the intracellular. MNXR37944_i (EC 3.1.13.1), encoded by MetaCyc_GJI7_2318_MONOMER.
- a tRNA precursor with a 5' extension and a long 3' trailer ⇌ a tRNA precursor with a 5' extension and a short 3' extension + a nucleoside monophosphate in the intracellular. MNXR37998_i (EC 3.1.13.1), encoded by MetaCyc_GJI7_1090_MONOMER.
- a polycistronic tRNA precursor ⇌ a tRNA precursor with a 5' extension and a short 3' extension + a polycistronic tRNA precursor in the intracellular. MNXR24313_i (EC 3.1.26.12), no gene assigned.
- a polycistronic tRNA precursor ⇌ a polycistronic tRNA precursor + a tRNA precursor with a 5' extension and a long 3' trailer in the intracellular. MNXR24306_i (EC 3.1.26.12), no gene assigned.
- H2O + ribonucleoside triphosphate ⇌ H(+) + diphosphate(3-) + a nucleoside monophosphate in the intracellular. MNXR36946_i (EC 3.6.1.19), encoded by MetaCyc_GJI7_2327_MONOMER.
- diphosphate(3-) + AMP + eicosapentaenoyl-CoA ⇌ CoA + all-cis-5,8,11,14,17-icosapentaenoate + ATP in the intracellular. MNXR62726_i (EC 6.2.1.3), encoded by MetaCyc_GJI7_551_MONOMER or MetaCyc_GJI7_1857_MONOMER.
- diphosphate(3-) + AMP + [propionyl-CoA:carbon-dioxide ligase (ADP-forming)] ⇌ apo-[propionyl-CoA:carbon-dioxide ligase (ADP-forming)] + ATP + biotin in the intracellular. Biotin:apo-[propionyl-CoA:carbon-dioxide ligase (ADP-forming)] (EC 6.3.4.10), encoded by MetaCyc_GJI7_2050_MONOMER. KEGG R04582.
- ATP + biotin + a calmodulin L-lysine ⇌ diphosphate(3-) + AMP + [3-methylcrotonoyl-CoA:carbon-dioxide ligase(ADP-forming)] in the intracellular. Biotin:apo[methylmalonyl-CoA:pyruvate carboxyltransferase] ligase (AMP-forming) (EC 6.3.4.11, 6.3.4.9), encoded by MetaCyc_GJI7_2050_MONOMER. KEGG R04563, R04604.
- diphosphate(3-) + AMP + α-linolenoyl-CoA ⇌ CoA + ATP + alpha-linolenate in the intracellular. MNXR55347_i (EC 6.2.1.3), encoded by MetaCyc_GJI7_551_MONOMER or MetaCyc_GJI7_1857_MONOMER.
- diphosphate(3-) + AMP + [methylmalonyl-CoA:pyruvate carboxytransferase] ⇌ a apo-[methylmalonyl-CoA:pyruvate carboxytransferase] + ATP + biotin in the intracellular. MNXR20058_i (EC 6.3.4.9), encoded by MetaCyc_GJI7_2050_MONOMER.
- a biotinylated [BCCP monomer] + diphosphate(3-) + AMP ⇌ a [biotin-carboxyl-carrier protein monomer] + ATP + biotin in the intracellular. MNXR20176_i (EC 6.3.4.15), encoded by MetaCyc_GJI7_2050_MONOMER or MetaCyc_GJI7_2552_MONOMER.
- diphosphate(3-) + AMP + octanoyl-CoA(4-) ⇌ CoA + ATP + octanoate in the intracellular. MNXR2041_i (EC 6.2.1.2, 6.2.1.3), encoded by MetaCyc_GJI7_551_MONOMER or MetaCyc_GJI7_1857_MONOMER.
- Dimethylallyl diphosphate + polynucleotide ⇌ diphosphate(3-) + a tRNA containing N6-dimethylallyladenosine in the intracellular. MNXR63935_i (EC 2.5.1.75), encoded by MetaCyc_GJI7_669_MONOMER.
- diphosphate(3-) + RNA ⇌ RNA + ribonucleoside triphosphate in the intracellular. MNXR14612_i (EC 2.7.7.48, 2.7.7.6), encoded by MetaCyc_GJI7_2135_MONOMER or MetaCyc_GJI7_2311_MONOMER or MetaCyc_GJI7_2312_MONOMER.
- RNA + ribonucleoside diphosphate ⇌ RNA + phosphate in the intracellular. MNXR17217_i (EC 2.7.7.56, 2.7.7.8), encoded by MetaCyc_GJI7_1090_MONOMER.
- diphosphate(3-) + AMP + a (R)-2-hydroxy straight chain 2,3,4-saturated fatty acyl CoA ⇌ CoA + ATP + a (R)-2-hydroxy straight chain 2,3,4-saturated fatty acid in the intracellular. MNXR64146_i (EC 6.2.1.-), no gene assigned.
- 2 H2O + acetaldehyde ⇌ hydrogen peroxide + ethanol in the intracellular. MNXR1047_i (EC 1.11.1.6), encoded by MetaCyc_GJI7_917_MONOMER.
- ethanol + phosphate ⇌ ethyl phosphate(2-) + H2O in the intracellular. MNXR23435_i (EC 3.1.3.1), encoded by MetaCyc_GJI7_1261_MONOMER.
- 2-amino-3-hydroxybutanoic acid ⇌ glycine + acetaldehyde in the intracellular. MNXR63891_i (EC 4.1.2.5), encoded by MetaCyc_GJI7_2366_MONOMER.
- 4-fluoro-L-threonine zwitterion + acetaldehyde ⇌ L-threonine zwitterion + fluoroacetaldehyde in the intracellular. fluoroacetaldehyde:L-threonine aldehydetransferase (EC 2.2.1.8), no gene assigned. KEGG R07247.
- fluoroacetaldehyde + glycerone phosphate ⇌ 5-fluoro-5-deoxy-d-ribulose-1-phosphate in the intracellular. MNXR21689_i, no gene assigned.
- 5-fluoro-5-deoxy-D-ribose-1-phosphate ⇌ 5-fluoro-5-deoxy-d-ribulose-1-phosphate in the intracellular. MNXR21688_i (EC 5.3.1.-), encoded by MetaCyc_GJI7_941_MONOMER.
- L-canavanine + fumarate(2-) ⇌ canavaninosuccinate in the intracellular. MNXR22505_i (EC 4.3.2.1), encoded by MetaCyc_GJI7_1482_MONOMER or MetaCyc_GJI7_1483_MONOMER.
- Ubiquinone-8 + sn-glycerol 3-phosphate(2-) ⇌ ubiquinol-8 + glycerone phosphate in the intracellular. MNXR55516_i (EC 1.1.5.3, 1.1.99.5), encoded by MetaCyc_GJI7_499_MONOMER or MetaCyc_GJI7_1459_MONOMER.
- glycerone phosphate + an electron-transfer-related quinol ⇌ an electron-transfer-related quinone + sn-glycerol 3-phosphate(2-) in the intracellular. MNXR49865_i (EC 1.1.5.3), encoded by MetaCyc_GJI7_499_MONOMER or MetaCyc_GJI7_1459_MONOMER.
- sn-glycerol 1-phosphate(2-) + a diacylglycerol prolipoprotein ⇌ a prolipoprotein + sn-glycerol 3-phosphate(2-) in the intracellular. MNXR63856_i, encoded by MetaCyc_GJI7_1505_MONOMER.
- a prolipoprotein + H2O ⇌ a cleaved lipoprotein signal peptide + lipoprotein in the intracellular. MNXR61799_i (EC 3.4.23.36), encoded by MetaCyc_GJI7_2467_MONOMER.
- pyruvate + glycerone phosphate ⇌ glycerone + phosphoenolpyruvate in the intracellular. Phosphoenolpyruvate:glycerone phosphotransferase (EC 2.7.1.121), encoded by MetaCyc_GJI7_2429_MONOMER or MetaCyc_GJI7_2430_MONOMER. KEGG R01012.
- pyruvate + 3'-phospho-L-histidine ⇌ a [protein]-L-histidine + phosphoenolpyruvate in the intracellular. MNXR61613_i (EC 2.7.3.9), encoded by MetaCyc_GJI7_1407_MONOMER.
- H(+) + a protein N-phospho-L-histidine + ADP ⇌ ATP + a [protein]-L-histidine in the intracellular. MNXR19579_i (EC 2.7.13.3), encoded by MetaCyc_GJI7_1397_MONOMER or MetaCyc_GJI7_1534_MONOMER.
- (S)-lactate + 2 ferricytochrome c ⇌ 2 a reduced c-type cytochrome + pyruvate in the intracellular. MNXR61999_i (EC 1.1.2.3), encoded by MetaCyc_GJI7_508_MONOMER or MetaCyc_GJI7_1636_MONOMER or MetaCyc_GJI7_1739_MONOMER.
- pyruvate + 2-Hydroxyethyl-ThPP ⇌ H(+) + 2-acetyllactate + Thiamine diphosphate in the intracellular. 2-Acetolactate pyruvate-lyase (carboxylating) (EC 2.2.1.6), encoded by BHWA1_01046 or BHWA1_01047. KEGG R03050, R04672.
- Thiamine diphosphate + a [pyruvate dehydrogenase E2 protein] N6-S-acetyldihydrolipoyl-L-lysine ⇌ a [pyruvate dehydrogenase E2 protein] N6-lipoyl-L-lysine + 2-Hydroxyethyl-ThPP in the intracellular. MNXR62612_i, no gene assigned.
- H(+) + pyruvate + a [pyruvate dehydrogenase E2 protein] N6-lipoyl-L-lysine ⇌ CO(2) + a [pyruvate dehydrogenase E2 protein] N6-S-acetyldihydrolipoyl-L-lysine in the intracellular. MNXR24112_i (EC 1.2.4.1), no gene assigned.
- 2 Fe(2+) + 2 dioxygen ⇌ 2 Fe(3+) + 2 superoxide in the intracellular. MNXR22215_i, no gene assigned.
- H(+) + Fe(2+) + hydrogen peroxide ⇌ Fe(3+) + H2O + hydroxyl in the intracellular. MNXR62621_i, no gene assigned.
- H(+) + 8-oxo-dGTP ⇌ dGTP(3-) + hydroxyl in the intracellular. MNXR62372_i, no gene assigned.
- H(+) + 8-oxo-GTP ⇌ GTP + hydroxyl in the intracellular. MNXR62371_i, no gene assigned.
- H2O + a glutathione-toxin conjugate ⇌ a [Cys-Gly]-S-conjugate + L-glutamate in the intracellular. MNXR35949_i (EC 3.4.19.9), encoded by MetaCyc_GJI7_757_MONOMER.
- a 5,10-methylene-tetrahydrofolate + ATP + L-glutamate ⇌ a 5,10-methylene-tetrahydrofolate + ADP + phosphate in the intracellular. MNXR37935_i (EC 6.3.2.17), encoded by MetaCyc_GJI7_154_MONOMER.
- ATP + an N10-formyl-tetrahydrofolate + L-glutamate ⇌ ADP + an N10-formyl-tetrahydrofolate + phosphate in the intracellular. MNXR37110_i (EC 6.3.2.17), encoded by MetaCyc_GJI7_154_MONOMER.
- pyrazinecarboxamide + H2O ⇌ pyrazine-2-carboxylate + NH4(+) in the intracellular. MNXR57681_i (EC 3.5.1.-, 3.5.1.19), encoded by MetaCyc_GJI7_211_MONOMER.
- (6S)-5,6,7,8-tetrahydrofolate + N-formylmethionyl-tRNA(fMet) ⇌ 10-formyltetrahydrofolate(2-) + L-methionyl-tRNA(fMet) in the intracellular. MNXR62026_i (EC 2.1.2.9), encoded by MetaCyc_GJI7_410_MONOMER.
- H2O + (S)-2,3,4,5-tetrahydrodipicolinate(2-) + succinyl-CoA ⇌ CoA + L-2-succinylamino-6-oxoheptanedioate(3-) in the intracellular. MNXR64196_i (EC 2.3.1.117), encoded by MetaCyc_GJI7_1380_MONOMER.
- H(+) + CMP + (KDO)3-lipid IVA ⇌ CMP-3-deoxy-D-manno-octulosonate + (KDO)2-lipid IVA in the intracellular. MNXR21389_i (EC 2.4.99.14, 2.4.99.15), encoded by MetaCyc_GJI7_157_MONOMER.
- H(+) + CMP + α-Kdo-(2->8)-[α-Kdo-(2->4)]-α-Kdo-(2->4)-α-Kdo-(2->6)-lipid IVA ⇌ α-Kdo-(2->8)-α-Kdo-(2->4)-α-Kdo-(2->6)-lipid IVA + CMP-3-deoxy-D-manno-octulosonate in the intracellular. CMP-3-deoxy-D-manno-oct-2-ulosonate:(KDO)3-lipid IVA 3-deoxy-D-manno-oct-2-ulosonate transferase [(2->4) glycosidic bond-forming] (EC 2.4.99.15), encoded by MetaCyc_GJI7_157_MONOMER. KEGG R09765.
- H(+) + CMP + α-Kdo-(2->8)-α-Kdo-(2->4)-α-Kdo-(2->6)-lipid IVA ⇌ CMP-3-deoxy-D-manno-octulosonate + (KDO)2-lipid IVA in the intracellular. CMP-3-deoxy-D-manno-oct-2-ulosonate:(KDO)2-lipid IVA 3-deoxy-D-manno-oct-2-ulosonate transferase [(2->8) glycosidic bond-forming] (EC 2.4.99.14), encoded by MetaCyc_GJI7_157_MONOMER. KEGG R09763, R09764.
- 2 a biotinylated [BCCP monomer] ⇌ a biotinylated [BCCP dimer] in the intracellular. MNXR22800_i, no gene assigned.
- (5-hydroxyindol-3-yl)acetaldehyde + L-cysteine zwitterion ⇌ 5-hydroxyindole thiazolidine carboxylate + H2O in the intracellular. MNXR21031_i, no gene assigned.
- H(+) + HSO(3)(-) ⇌ HSO(3)(-) in the intracellular. MNXR23192_i, no gene assigned.
- H2O + 3-sulfino-L-alanine ⇌ L-alanine zwitterion + HSO(3)(-) in the intracellular. MNXR24150_i (EC 4.4.1.-), encoded by MetaCyc_GJI7_810_MONOMER.
- thioredoxin ⇌ thioredoxin disulfide + 2 e(-) in the intracellular. MNXR64198_i, no gene assigned.
- thioredoxin + ribonucleoside diphosphate ⇌ thioredoxin disulfide + H2O + 2'-deoxyribonucleoside diphosphate in the intracellular. 2'-Deoxyribonucleoside diphosphate:oxidized-thioredoxin 2'-oxidoreductase (EC 1.17.4.1), encoded by MetaCyc_GJI7_402_MONOMER or MetaCyc_GJI7_403_MONOMER. KEGG R04294.
- thioredoxin + a protein-L-methionine-(R)-S-oxide ⇌ thioredoxin disulfide + H2O + L-methionine zwitterion in the intracellular. MNXR61474_i (EC 1.8.4.12), encoded by MetaCyc_GJI7_580_MONOMER.
- H2O + a protein with N-terminal methionine ⇌ L-methionine zwitterion + a peptide in the intracellular. MNXR61744_i (EC 3.4.11.18), encoded by MetaCyc_GJI7_1402_MONOMER or MetaCyc_GJI7_2252_MONOMER.
- H2O + a 5-oxoprolyl-peptide ⇌ a peptide + 5-oxo-L-prolinate in the intracellular. MNXR61767_i (EC 3.4.19.3, 3.4.19.6), encoded by MetaCyc_GJI7_2418_MONOMER.
- H2O + a protein with N-terminal D-amino acid ⇌ a peptide + a D-amino acid in the intracellular. MNXR61745_i (EC 3.4.11.19), encoded by MetaCyc_GJI7_1596_MONOMER.
- protein polypeptide chain ⇌ a peptide in the intracellular. MNXR61742_i (EC 3.4.11.15, 3.4.11.20, 3.4.11.21, 3.4.11.3, 3.4.11.6, 3.4.18.1, 3.4.21.-, 3.4.21.1, 3.4.21.10, 3.4.21.100, 3.4.21.102, 3.4.21.103, 3.4.21.106, 3.4.21.107, 3.4.21.108, 3.4.21.109, 3.4.21.112, 3.4.21.117, 3.4.21.118, 3.4.21.12, 3.4.21.19, 3.4.21.2, 3.4.21.20, 3.4.21.25, 3.4.21.26, 3.4.21.3, 3.4.21.34, 3.4.21.35, 3.4.21.36, 3.4.21.37, 3.4.21.39, 3.4.21.4, 3.4.21.48, 3.4.21.49, 3.4.21.50, 3.4.21.53, 3.4.21.57, 3.4.21.59, 3.4.21.61, 3.4.21.62, 3.4.21.63, 3.4.21.64, 3.4.21.65, 3.4.21.66, 3.4.21.67, 3.4.21.70, 3.4.21.71, 3.4.21.76, 3.4.21.78, 3.4.21.79, 3.4.21.80, 3.4.21.81, 3.4.21.82, 3.4.21.90, 3.4.21.91, 3.4.21.92, 3.4.21.93, 3.4.21.94, 3.4.21.96, 3.4.21.97, 3.4.21.99, 3.4.22.1, 3.4.22.10, 3.4.22.15, 3.4.22.16, 3.4.22.2, 3.4.22.25, 3.4.22.27, 3.4.22.3, 3.4.22.30, 3.4.22.31, 3.4.22.32, 3.4.22.33, 3.4.22.34, 3.4.22.35, 3.4.22.37, 3.4.22.38, 3.4.22.39, 3.4.22.41, 3.4.22.42, 3.4.22.43, 3.4.22.44, 3.4.22.46, 3.4.22.47, 3.4.22.48, 3.4.22.50, 3.4.22.51, 3.4.22.52, 3.4.22.6, 3.4.22.67, 3.4.22.7, 3.4.22.8, 3.4.23.1, 3.4.23.12, 3.4.23.16, 3.4.23.18, 3.4.23.19, 3.4.23.2, 3.4.23.20, 3.4.23.21, 3.4.23.22, 3.4.23.23, 3.4.23.24, 3.4.23.25, 3.4.23.26, 3.4.23.28, 3.4.23.29, 3.4.23.3, 3.4.23.30, 3.4.23.31, 3.4.23.32, 3.4.23.34, 3.4.23.40, 3.4.23.41, 3.4.23.42, 3.4.23.44, 3.4.23.47, 3.4.23.49, 3.4.23.5, 3.4.24.1, 3.4.24.11, 3.4.24.12, 3.4.24.15, 3.4.24.17, 3.4.24.18, 3.4.24.20, 3.4.24.21, 3.4.24.22, 3.4.24.23, 3.4.24.24, 3.4.24.25, 3.4.24.26, 3.4.24.27, 3.4.24.28, 3.4.24.29, 3.4.24.30, 3.4.24.31, 3.4.24.33, 3.4.24.34, 3.4.24.35, 3.4.24.36, 3.4.24.37, 3.4.24.38, 3.4.24.39, 3.4.24.40, 3.4.24.41, 3.4.24.42, 3.4.24.43, 3.4.24.44, 3.4.24.45, 3.4.24.46, 3.4.24.47, 3.4.24.48, 3.4.24.49, 3.4.24.50, 3.4.24.51, 3.4.24.52, 3.4.24.53, 3.4.24.54, 3.4.24.6, 3.4.24.60, 3.4.24.61, 3.4.24.62, 3.4.24.63, 3.4.24.65, 3.4.24.66, 3.4.24.67, 3.4.24.69, 3.4.24.72, 3.4.24.73, 3.4.24.74, 3.4.24.78, 3.4.24.81, 3.4.24.83, 3.4.24.85, 3.4.25.1, 5.3.4.1), encoded by MetaCyc_GJI7_765_MONOMER or MetaCyc_GJI7_1710_MONOMER or MetaCyc_GJI7_1855_MONOMER.